Aminobenzoate degradation - Achromobacter xylosoxidans NBRC 15126 = ATCC 27061
KEGG pathway axn00627
Organism: Achromobacter xylosoxidans NBRC 15126 = ATCC 27061 (Prokaryotes > Bacteria > Betaproteobacteria > Achromobacter)
Derived from the reference map by orthology, which does not show that the pathway is active here.
Class: Metabolism > Xenobiotics biodegradation and metabolism

[Reactions]
Anthranilate => Catechol. Anthranilate + Oxygen + NADH + H+ <=> Catechol + Ammonia + CO2 + NAD+ (R00823, EC 1.14.12.1). Catalysed by anthranilate 1,2-dioxygenase large subunit: AX27061_2911; anthranilate 1,2-dioxygenase small subunit: AX27061_2910; anthranilate 1,2-dioxygenase ferredoxin component: AX27061_2912.
Anthranilate => Catechol. Anthranilate + Oxygen + NADPH + H+ <=> Catechol + Ammonia + CO2 + NADP+ (R00825, EC 1.14.12.1). Catalysed by anthranilate 1,2-dioxygenase large subunit: AX27061_2911; anthranilate 1,2-dioxygenase small subunit: AX27061_2910; anthranilate 1,2-dioxygenase ferredoxin component: AX27061_2912.
Anthranilate => Anthraniloyl-CoA. ATP + Anthranilate + CoA <=> AMP + Diphosphate + Anthraniloyl-CoA (R00982, EC 6.2.1.32). Catalysed by 2-aminobenzoate-CoA ligase: AX27061_0599.
Anthraniloyl-CoA => 2-Amino-5-oxocyclohex-1-enecarbonyl-CoA. Anthraniloyl-CoA + Oxygen + 2 NADH + 2 H+ <=> 2-Amino-5-oxocyclohex-1-enecarbonyl-CoA + H2O + 2 NAD+ (R03998, EC 1.14.13.40). Catalysed by anthraniloyl-CoA monooxygenase: AX27061_0595.
Anthraniloyl-CoA => 2-Amino-5-oxocyclohex-1-enecarbonyl-CoA. Anthraniloyl-CoA + Oxygen + 2 NADPH + 2 H+ <=> 2-Amino-5-oxocyclohex-1-enecarbonyl-CoA + H2O + 2 NADP+ (R03999, EC 1.14.13.40). Catalysed by anthraniloyl-CoA monooxygenase: AX27061_0595.
Benzoyl phosphate => Benzoate. Benzoyl phosphate + H2O <=> Benzoate + Orthophosphate (R01421, EC 3.6.1.7). Catalysed by acylphosphatase: AX27061_0020.
Benzoate => Benzoyl-CoA. ATP + Benzoate + CoA <=> AMP + Diphosphate + Benzoyl-CoA (R01422, EC 6.2.1.25). Catalysed by benzoate-CoA ligase: AX27061_4854.
(S)-4-Hydroxymandelate => 4-Hydroxyphenylglyoxylate. (S)-4-Hydroxymandelate + Acceptor <=> 4-Hydroxyphenylglyoxylate + Reduced acceptor (R04160, EC 1.1.99.31). Catalysed by (S)-mandelate dehydrogenase: AX27061_0944, AX27061_5576.
(S)-Mandelate => alpha-Oxo-benzeneacetic acid. (S)-Mandelate + FMN <=> alpha-Oxo-benzeneacetic acid + Reduced FMN (R07664, EC 1.1.99.31). Catalysed by (S)-mandelate dehydrogenase: AX27061_0944, AX27061_5576.
Phenol => 4-Hydroxybenzoate. 4-Hydroxybenzoate <=> Phenol + CO2 (R01238, EC 4.1.1.61). Catalysed by flavin prenyltransferase: AX27061_5656.
Nitrobenzene => Catechol. Nitrobenzene + Oxygen + NADH + H+ <=> Catechol + Nitrite + NAD+ (R07706, EC 1.14.12.23). Catalysed by naphthalene 1,2-dioxygenase ferredoxin component: AX27061_0964.
Crotonoyl-CoA => (S)-3-Hydroxybutanoyl-CoA. (S)-3-Hydroxybutanoyl-CoA <=> Crotonoyl-CoA + H2O (R03026, EC 4.2.1.17). Catalysed by enoyl-CoA hydratase: AX27061_0400.
Benzonitrile => Benzoate. Benzonitrile + 2 H2O <=> Benzoate + Ammonia (R05591, EC 3.5.5.1). Catalysed by nitrilase: AX27061_1293, AX27061_0461.
Benzamide => Benzoate. Benzamide + H2O <=> Benzoate + Ammonia (R05590, EC 3.5.1.4). Catalysed by amidase: AX27061_5485, AX27061_4674, AX27061_3342, AX27061_1885, AX27061_0388, AX27061_5480, AX27061_3474.
2-Pyrone-4,6-dicarboxylate => (1E)-4-Oxobut-1-ene-1,2,4-tricarboxylate. 2-Pyrone-4,6-dicarboxylate + H2O <=> (1E)-4-Oxobut-1-ene-1,2,4-tricarboxylate (R04277, EC 3.1.1.57). Catalysed by 2-pyrone-4,6-dicarboxylate lactonase: AX27061_1863.

[Compounds on the reference map, across all species]
Catechol; Anthranilate; Phenol; 4-Hydroxybenzoate; Benzoate; 2,3-Dihydroxybenzoate; 3,4-Dihydroxybenzoate; Benzaldehyde; Aniline; p-Benzoquinone; Benzoyl-CoA; Hydroquinone; 4-Aminobenzoate; 3-Hydroxyanthranilate; 4-Hydroxybenzaldehyde; 4-Hydroxy-3-methoxy-benzaldehyde; 4-Nitrophenol; Crotonoyl-CoA; 1,2,3-Trihydroxybenzene; (S)-3-Hydroxybutanoyl-CoA; Gallate; o-Methoxyphenol; (R)-Mandelate; (S)-Mandelate; 2-Aminophenol; alpha-Oxo-benzeneacetic acid; Phloroglucinol; 2-Maleylacetate; 4-Nitrocatechol; Anthraniloyl-CoA; 4-Hydroxyaniline; Hydroxylaminobenzene; Phenolic phosphate; Benzene-1,2,4-triol; 4-Hydroxybenzoyl-CoA; (S)-4-Hydroxymandelate; 4-Nitrophenyl phosphate; 4-Hydroxyphenylglyoxylate; 2-Pyrone-4,6-dicarboxylate; 2-Aminomuconate semialdehyde; (1E)-4-Oxobut-1-ene-1,2,4-tricarboxylate; 4-Carboxy-2-hydroxymuconate semialdehyde; 2-Amino-5-oxocyclohex-1-enecarbonyl-CoA; 3-O-Methylgallate; Benzoyl phosphate; Vanillyl alcohol; 4-Aminobenzenesulfonate; Terephthalate; Parathion; Aminoparathion; Paraoxon; Diethylthiophosphoric acid; Diethylphosphoric acid; Vanillate; 4-Carboxy-4'-sulfoazobenzene; 4-Sulfocatechol; 3-Sulfomuconate; 4-Sulfolactone; Dihydrophloroglucinol; Nitrobenzene; Nitrosobenzene; 2-Hydroxy-1,4-benzoquinone; (R)-Mandelamide; 1,4-Cyclohexanedione; Benzonitrile; Benzamide; Syringic acid; 3-Nitrophenol; 3-Hydroxyaminophenol; Aminohydroquinone; Phenylboronic acid; o-Nitrobenzoate; o-Hydroxylaminobenzoate; Cyclopropanecarboxylate; Cyclopropanecarboxyl-CoA; 3-Hydroxy-5-oxohexanoate; 3-Hydroxy-5-oxohexanoyl-CoA; Thiobenzamide; Thiobenzamide S-oxide; Thiobenzamide S,S-dioxide; 5-Carboxyvanillic acid; 4-Carboxy-2-hydroxy-6-methoxy-6-oxohexa-2,4-dienoate; 5,5'-Dehydrodivanillate; 2,2',3-Trihydroxy-3'-methoxy-5,5'-dicarboxybiphenyl; 4-[2-(5-Carboxy-2-hydroxy-3-methoxyphenyl)-2-oxoethylidene]-2-hydroxy-2-pentenedioate; 4-Aminocatechol

[Related pathways]
Chlorocyclohexane and chlorobenzene degradation; Benzoate degradation; Tryptophan metabolism
